One subsystem of CL_bin_17_pep (JianfengLiu1/Biohydrogen_GEMs_iMeta), a genome-scale metabolic model of an organism or community that the file does not name: 17 reactions and 3 genes.
The model file names no subsystems; reactions are grouped by the subsystem or pathway that their identifiers have in BiGG, VMH, KEGG or MetaCyc, so a group may be only a fragment of its pathway.

1. Murein D,D-endopeptidase (murein4px4p) (periplasm)
   H2O + Two disacharide linked murein units, tetrapeptide corsslinked tetrapeptide (A2pm->D-ala) (middle of chain) -> Two linked disacharide tetrapeptide murein units (uncrosslinked, middle of chain)  (periplasm)

2. Murein lytic transglycosylase (murein4p4p) (periplasm)
   Two linked disacharide tetrapeptide murein units (uncrosslinked, middle of chain) -> 2 N-Acetyl-D-glucosamine(anhydrous)N-Acetylmuramyl-tetrapeptide  (periplasm)

3. N-Acetyl-D-glucosamine(anhydrous)N-Acetylmuramyl-tetrapeptide amidase (periplasm)
   N-Acetyl-D-glucosamine(anhydrous)N-Acetylmuramyl-tetrapeptide + H2O -> L-alanine-D-glutamate-meso-2,6-diaminoheptanedioate-D-alanine + N-Acetyl-D-glucosamine(anhydrous)N-Acetylmuramic acid  (periplasm)

4. Tetrapeptide (LalaDgluMdapDala) transport via ABC system (periplasm)
   L-alanine-D-glutamate-meso-2,6-diaminoheptanedioate-D-alanine [periplasm] + ATP [cytosol] + H2O [cytosol] -> L-alanine-D-glutamate-meso-2,6-diaminoheptanedioate-D-alanine [cytosol] + ADP [cytosol] + H+ [cytosol] + Phosphate [cytosol]
   Genes: CL_bin_17_GM000001 or (CL_bin_17_GM000001 and CL_bin_17_GM001027)

5. Tetrapeptide L,D-carboxypeptidase
   L-alanine-D-glutamate-meso-2,6-diaminoheptanedioate-D-alanine + H2O -> L-alanine-D-glutamate-meso-2,6-diaminoheptanedioate + D-Alanine  (cytosol)
   Genes: CL_bin_17_GM001022

6. UDP-N-acetylmuramate:L-alanyl-gamma-D-glutamyl-meso-diaminopimelate ligase
   L-alanine-D-glutamate-meso-2,6-diaminoheptanedioate + ATP + UDP-N-acetylmuramate -> ADP + H+ + Phosphate + UDP-N-acetylmuramoyl-L-alanyl-D-gamma-glutamyl-meso-2,6-diaminopimelate  (cytosol)

7. UDP-N-acetylmuramate:L-alanyl-gamma-D-glutamyl-meso-diaminopimelate-D-alanine ligase
   L-alanine-D-glutamate-meso-2,6-diaminoheptanedioate-D-alanine + ATP + UDP-N-acetylmuramate -> ADP + H+ + Phosphate + UDP-N-acetylmuramoyl-L-alanyl-D-gamma-glutamyl-meso-2,6-diaminopimelate-D-alanine  (cytosol)

8. UDP-N-acetylmuramoyl-L-alanyl-D-gamma-glutamyl-meso-2,6-diaminopimelate-D-alanine L,D-carboxypeptidase
   H2O + UDP-N-acetylmuramoyl-L-alanyl-D-gamma-glutamyl-meso-2,6-diaminopimelate-D-alanine -> D-Alanine + UDP-N-acetylmuramoyl-L-alanyl-D-gamma-glutamyl-meso-2,6-diaminopimelate  (cytosol)
   Genes: CL_bin_17_GM001022

9. GlcNAc-anhMurNAc tetrapeptide transport in via proton symport (periplasm)
   N-Acetyl-D-glucosamine(anhydrous)N-Acetylmuramyl-tetrapeptide [periplasm] + H+ [periplasm] -> N-Acetyl-D-glucosamine(anhydrous)N-Acetylmuramyl-tetrapeptide [cytosol] + H+ [cytosol]

10. N-Acetyl-D-glucosamine(anhydrous)N-Acetylmuramyl-tetrapeptide L,D-carboxypeptidase
   N-Acetyl-D-glucosamine(anhydrous)N-Acetylmuramyl-tetrapeptide + H2O -> D-Alanine + N-Acetyl-D-glucosamine(anhydrous)N-Acetylmuramyl-tripeptide  (cytosol)
   Genes: CL_bin_17_GM001022

11. N-Acetyl-D-glucosamine(anhydrous)N-Acetylmuramyl-tripeptide beta -1,4-N-acetylglucosaminidase
   N-Acetyl-D-glucosamine(anhydrous)N-Acetylmuramyl-tripeptide + H2O -> N-Acetyl-D-glucosamine + 1,6-anhydrous-N-Acetylmuramyl-tripeptide  (cytosol)

12. N-acetylglucosamine kinase, EC 2.7.1.59
   N-Acetyl-D-glucosamine + ATP -> N-Acetyl-D-glucosamine 6-phosphate + ADP + H+  (cytosol)

13. Anhydrous-N-Acetylmuramyl-tripeptide amidase
   1,6-anhydrous-N-Acetylmuramyl-tripeptide + H2O -> L-alanine-D-glutamate-meso-2,6-diaminoheptanedioate + 1,6-anhydrous-N-Acetylmuramate  (cytosol)

14. 1,6-anhydrous-N-Acetylmuramate kinase
   1,6-anhydrous-N-Acetylmuramate + ATP + H2O -> N-acetylmuramate 6-phosphate + ADP + H+  (cytosol)

15. Murein lytic transglycosylase (murein3p3p) (periplasm)
   Two linked disacharide tripeptide murein units (uncrosslinked, middle of chain) -> 2 N-Acetyl-D-glucosamine(anhydrous)N-Acetylmuramyl-tripeptide  (periplasm)

16. N-Acetyl-D-glucosamine(anhydrous)N-Acetylmuramyl-tripeptide amidase (periplasm)
   N-Acetyl-D-glucosamine(anhydrous)N-Acetylmuramyl-tripeptide + H2O -> L-alanine-D-glutamate-meso-2,6-diaminoheptanedioate + N-Acetyl-D-glucosamine(anhydrous)N-Acetylmuramic acid  (periplasm)

17. Tripeptide (LalaDgluMdap) transport via ABC system (periplasm)
   L-alanine-D-glutamate-meso-2,6-diaminoheptanedioate [periplasm] + ATP [cytosol] + H2O [cytosol] -> L-alanine-D-glutamate-meso-2,6-diaminoheptanedioate [cytosol] + ADP [cytosol] + H+ [cytosol] + Phosphate [cytosol]
   Genes: CL_bin_17_GM000001 or (CL_bin_17_GM000001 and CL_bin_17_GM001027)

Genes: CL_bin_17_GM000001, CL_bin_17_GM001027, CL_bin_17_GM001022

Subsystem: Murein Recycling